Fatty acid biosynthesis in Thermobifida fusca (strain YX)
Subsystem of Path2Models BMID000000141167, a genome-scale metabolic model of Thermobifida fusca (strain YX). It holds 37 reactions and 22 genes.
The model assigns no subsystems; reactions are grouped by the KEGG pathway of their KEGG reaction, so a group may be only a fragment of its pathway. Arrows are two-way because the pipeline did not curate directions.

reaction | equation | compartment | EC | gene rule | PMID
R07765 | H(+) + NADH(2-) + (2E)-Octadecenoyl-[acp] ⇌ Octadecanoyl-[acyl-carrier protein] + NAD(+) | intracellular | 1.3.1.93 | fabI [Tfu_1842] | -
Acyl-[acyl-carrier-protein],hydrogen-donor:oxygen oxidoreductase | Oleoyl-[acyl-carrier protein] + 2 H2O + an oxidized electron acceptor ⇌ Octadecanoyl-[acyl-carrier protein] + AH2 + dioxygen | intracellular | 1.14.19.2 | TFU_RS02050 [Tfu_0413] | -
Hexadecanoyl-[acyl-carrier protein]:malonyl-CoA C-acyltransferase(decarboxylating, oxoacyl- and enoyl-reducing) | H(+) + NADH(2-) + trans-Hexadec-2-enoyl-[acp] ⇌ NAD(+) + palmitoyl-[acyl-carrier protein] | intracellular | 1.3.1.9, 2.3.1.86 | fabI [Tfu_1842] | -
R07762 | CO(2) + 3-Oxostearoyl-[acp] + holo-[acyl-carrier protein] ⇌ carboxyacetyl-[acyl-carrier protein] + palmitoyl-[acyl-carrier protein] | intracellular | 2.3.1.179, 2.3.1.199, 2.3.1.41 | TFU_RS09725 [Tfu_1976] | -
Hexadecanoyl-[acyl-carrier protein:malonyl-CoA C-acyltransferase(decarboxylating, oxoacyl- and enoyl-reducing and thioester-hydrolysing) | H(+) + trans-Hexadec-2-enoyl-[acp] + NADPH ⇌ NADP(+) + palmitoyl-[acyl-carrier protein] | intracellular | 1.3.1.10, 2.3.1.85 | fabI [Tfu_1842] | -
R07763 | H(+) + 3-Oxostearoyl-[acp] + NADPH ⇌ 3-Hydroxyoctadecanoyl-[acp] + NADP(+) | intracellular | 1.1.1.100 | TFU_RS08285 [Tfu_1682] or TFU_RS09065 [Tfu_1841] or fabG [Tfu_1843] or TFU_RS11435 [Tfu_2308] | -
(3R)-3-Hydroxypalmitoyl-[acyl-carrier-protein]:NADP+ oxidoreductase | H(+) + 3-oxopalmitoyl-[acyl-carrier protein] + NADPH ⇌ (3R)-3-Hydroxypalmitoyl-[acyl-carrier protein] + NADP(+) | intracellular | 1.1.1.100, 2.3.1.85, 2.3.1.86 | TFU_RS08285 [Tfu_1682] or TFU_RS09065 [Tfu_1841] or fabG [Tfu_1843] or TFU_RS11435 [Tfu_2308] | -
(3R)-3-Hydroxytetradecanoyl-[acyl-carrier-protein]:NADP+ oxidoreductase | H(+) + 3-Oxotetradecanoyl-[acp] + NADPH ⇌ (3R)-3-Hydroxytetradecanoyl-[acyl-carrier protein] + NADP(+) | intracellular | 1.1.1.100, 2.3.1.85, 2.3.1.86 | TFU_RS08285 [Tfu_1682] or TFU_RS09065 [Tfu_1841] or fabG [Tfu_1843] or TFU_RS11435 [Tfu_2308] | -
(3R)-3-Hydroxydodecanoyl-[acyl-carrier-protein]:NADP+ oxidoreductase | H(+) + 3-Oxododecanoyl-[acp] + NADPH ⇌ (R)-3-Hydroxydodecanoyl-[acp] + NADP(+) | intracellular | 1.1.1.100, 2.3.1.85, 2.3.1.86 | TFU_RS08285 [Tfu_1682] or TFU_RS09065 [Tfu_1841] or fabG [Tfu_1843] or TFU_RS11435 [Tfu_2308] | -
(3R)-3-Hydroxydecanoyl-[acyl-carrier-protein]:NADP+ oxidoreductase | H(+) + 3-Oxodecanoyl-[acp] + NADPH ⇌ (3R)-3-Hydroxydecanoyl-[acyl-carrier protein] + NADP(+) | intracellular | 1.1.1.100, 2.3.1.85, 2.3.1.86 | TFU_RS08285 [Tfu_1682] or TFU_RS09065 [Tfu_1841] or fabG [Tfu_1843] or TFU_RS11435 [Tfu_2308] | -
(3R)-3-Hydroxyoctanoyl-[acyl-carrier-protein]:NADP+ oxidoreductase | H(+) + 3-Oxooctanoyl-[acp] + NADPH ⇌ (3R)-3-Hydroxyoctanoyl-[acyl-carrier protein] + NADP(+) | intracellular | 1.1.1.100, 2.3.1.85, 2.3.1.86 | TFU_RS08285 [Tfu_1682] or TFU_RS09065 [Tfu_1841] or fabG [Tfu_1843] or TFU_RS11435 [Tfu_2308] | -
(3R)-3-Hydroxyhexanoyl-[acyl-carrier-protein]:NADP+ oxidoreductase | H(+) + 3-Oxohexanoyl-[acp] + NADPH ⇌ (R)-3-Hydroxyhexanoyl-[acp] + NADP(+) | intracellular | 1.1.1.100, 2.3.1.85, 2.3.1.86 | TFU_RS08285 [Tfu_1682] or TFU_RS09065 [Tfu_1841] or fabG [Tfu_1843] or TFU_RS11435 [Tfu_2308] | -
(3R)-3-Hydroxybutanoyl-[acyl-carrier protein]:NADP+ oxidoreductase | H(+) + acetoacetyl-[acyl-carrier protein] + NADPH ⇌ NADP(+) + (3R)-3-Hydroxybutanoyl-[acyl-carrier protein] | intracellular | 1.1.1.100, 2.3.1.85, 2.3.1.86 | TFU_RS08285 [Tfu_1682] or TFU_RS09065 [Tfu_1841] or fabG [Tfu_1843] or TFU_RS11435 [Tfu_2308] | -
Tetradecanoyl-[acyl-carrier protein]:malonyl-CoA C-acyltransferase(decarboxylating, oxoacyl- and enoyl-reducing and thioester-hydrolysing) | H(+) + trans-Tetradec-2-enoyl-[acp] + NADPH ⇌ NADP(+) + myristoyl-[acyl-carrier protein] | intracellular | 1.3.1.10, 2.3.1.85 | fabI [Tfu_1842] | -
Tetradecanoyl-[acyl-carrier protein]:malonyl-[acyl-carrier-protein] C-acyltransferase (decarboxylating) | CO(2) + 3-oxopalmitoyl-[acyl-carrier protein] + holo-[acyl-carrier protein] ⇌ carboxyacetyl-[acyl-carrier protein] + myristoyl-[acyl-carrier protein] | intracellular | 2.3.1.179, 2.3.1.180, 2.3.1.41, 2.3.1.85, 2.3.1.86 | TFU_RS09725 [Tfu_1976] | -
Acyl-[acyl-carrier-protein]:malonyl-[acyl-carrier-protein] C-acyltransferase (decarboxylating) | acetyl-[acyl-carrier protein] + carboxyacetyl-[acyl-carrier protein] ⇌ acetoacetyl-[acyl-carrier protein] + CO(2) + holo-[acyl-carrier protein] | intracellular | 2.3.1.179, 2.3.1.180, 2.3.1.41, 2.3.1.85, 2.3.1.86 | TFU_RS09715 [Tfu_1974] or TFU_RS09725 [Tfu_1976] | -
acetyl-CoA:[acyl-carrier-protein] S-acetyltransferase | CoA + acetyl-[acyl-carrier protein] ⇌ acetyl-CoA(4-) + holo-[acyl-carrier protein] | intracellular | 2.3.1.179, 2.3.1.180, 2.3.1.38, 2.3.1.41, 2.3.1.85, 2.3.1.86 | TFU_RS09715 [Tfu_1974] or MetaCyc_GI42_2268_MONOMER | -
dodecanoyl-[acyl-carrier-protein]:malonyl-[acyl-carrier-protein] C-acyltransferase (decarboxylating) | CO(2) + 3-Oxotetradecanoyl-[acp] + holo-[acyl-carrier protein] ⇌ carboxyacetyl-[acyl-carrier protein] + a dodecanoyl-[acp] | intracellular | 2.3.1.179, 2.3.1.180, 2.3.1.41, 2.3.1.85, 2.3.1.86 | TFU_RS09725 [Tfu_1976] | -
Dodecanoyl-[acyl-carrier protein]:malonyl-CoA C-acyltransferase(decarboxylating, oxoacyl- and enoyl-reducing) | H(+) + NADH(2-) + trans-Dodec-2-enoyl-[acp] ⇌ a dodecanoyl-[acp] + NAD(+) | intracellular | 1.3.1.9, 2.3.1.86 | fabI [Tfu_1842] | -
Dodecanoyl-[acyl-carrier protein]: malonyl-CoA C-acyltransferase(decarboxylating, oxoacyl- and enoyl-reducing and thioester-hydrolysing) | H(+) + trans-Dodec-2-enoyl-[acp] + NADPH ⇌ NADP(+) + a dodecanoyl-[acp] | intracellular | 1.3.1.10, 2.3.1.85 | fabI [Tfu_1842] | -
Dodecanoyl-[acyl-carrier-protein] hydrolase | H2O + a dodecanoyl-[acp] ⇌ H(+) + laurate + holo-[acyl-carrier protein] | intracellular | 3.1.2.14, 3.1.2.21 | - | -
Decanoyl-[acyl-carrier protein]:malonyl-[acyl-carrier-protein] C-acyltransferase (decarboxylating) | CO(2) + 3-Oxododecanoyl-[acp] + holo-[acyl-carrier protein] ⇌ decanoyl-[acyl-carrier protein] + carboxyacetyl-[acyl-carrier protein] | intracellular | 2.3.1.179, 2.3.1.180, 2.3.1.41, 2.3.1.85, 2.3.1.86 | TFU_RS09725 [Tfu_1976] | -
Decanoyl-[acyl-carrier protein]:malonyl-CoA C-acyltransferase(decarboxylating, oxoacyl- and enoyl-reducing) | H(+) + NADH(2-) + trans-Dec-2-enoyl-[acp] ⇌ decanoyl-[acyl-carrier protein] + NAD(+) | intracellular | 1.3.1.9, 2.3.1.86 | fabI [Tfu_1842] | -
Decanoyl-[acyl-carrier protein]:malonyl-CoA C-acyltransferase(decarboxylating, oxoacyl- and enoyl-reducing and thioester-hydrolysing) | H(+) + trans-Dec-2-enoyl-[acp] + NADPH ⇌ decanoyl-[acyl-carrier protein] + NADP(+) | intracellular | 1.3.1.10, 2.3.1.85 | fabI [Tfu_1842] | -
Octanoyl-[acyl-carrier protein]:malonyl-CoA C-acyltransferase(decarboxylating, oxoacyl- and enoyl-reducing and thioester-hydrolysing) | H(+) + trans-Oct-2-enoyl-[acp] + NADPH ⇌ NADP(+) + octanoyl-[acyl-carrier protein] | intracellular | 1.3.1.10, 2.3.1.85 | fabI [Tfu_1842] | -
Hexanoyl-[acyl-carrier protein]:oxoacyl- and enoyl-reducing and thioester-hydrolysing) | H(+) + trans-Hex-2-enoyl-[acp] + NADPH ⇌ Hexanoyl-[acp] + NADP(+) | intracellular | 1.3.1.10, 2.3.1.85 | fabI [Tfu_1842] | -
hexanoyl-[acyl-carrier protein]:malonyl-[acyl-carrier-protein] C-acyltransferase (decarboxylating) | CO(2) + 3-Oxooctanoyl-[acp] + holo-[acyl-carrier protein] ⇌ carboxyacetyl-[acyl-carrier protein] + Hexanoyl-[acp] | intracellular | 2.3.1.179, 2.3.1.180, 2.3.1.41, 2.3.1.85, 2.3.1.86 | TFU_RS09725 [Tfu_1976] | -
Hexanoyl-[acyl-carrier protein]:malonyl-CoA C-acyltransferase(decarboxylating, oxoacyl- and enoyl-reducing) | H(+) + NADH(2-) + trans-Hex-2-enoyl-[acp] ⇌ Hexanoyl-[acp] + NAD(+) | intracellular | 1.3.1.9, 2.3.1.86 | fabI [Tfu_1842] | -
Tetradecanoyl-[acyl-carrier protein]:malonyl-CoA C-acyltransferase(decarboxylating, oxoacyl- and enoyl-reducing) | H(+) + NADH(2-) + trans-Tetradec-2-enoyl-[acp] ⇌ myristoyl-[acyl-carrier protein] + NAD(+) | intracellular | 1.3.1.9, 2.3.1.86 | fabI [Tfu_1842] | -
Octanoyl-[acyl-carrier protein]:malonyl-CoA C-acyltransferase(decarboxylating, oxoacyl- and enoyl-reducing) | H(+) + NADH(2-) + trans-Oct-2-enoyl-[acp] ⇌ NAD(+) + octanoyl-[acyl-carrier protein] | intracellular | 1.3.1.9, 2.3.1.86 | fabI [Tfu_1842] | -
Butyryl-[acyl-carrier protein]:malonyl-CoA C-acyltransferase(decarboxylating, oxoacyl- and enoyl-reducing) | H(+) + NADH(2-) + But-2-enoyl-[acyl-carrier protein] ⇌ Butyryl-[acp] + NAD(+) | intracellular | 1.3.1.9, 2.3.1.86 | fabI [Tfu_1842] | -
butyryl-[acyl-carrier protein]:malonyl-[acyl-carrier-protein] C-acyltransferase (decarboxylating) | CO(2) + 3-Oxohexanoyl-[acp] + holo-[acyl-carrier protein] ⇌ carboxyacetyl-[acyl-carrier protein] + Butyryl-[acp] | intracellular | 2.3.1.179, 2.3.1.180, 2.3.1.41, 2.3.1.85, 2.3.1.86 | TFU_RS09725 [Tfu_1976] | -
Butyryl-[acyl-carrier protein]:malonyl-CoA C-acyltransferase(decarboxylating, oxoacyl- and enoyl-reducing and thioester-hydrolysing) | H(+) + But-2-enoyl-[acyl-carrier protein] + NADPH ⇌ Butyryl-[acp] + NADP(+) | intracellular | 1.3.1.10 | fabI [Tfu_1842] | -
Octanoyl-[acyl-carrier protein]:malonyl-[acyl-carrier-protein] C-acyltransferase (decarboxylating) | CO(2) + 3-Oxodecanoyl-[acp] + holo-[acyl-carrier protein] ⇌ carboxyacetyl-[acyl-carrier protein] + octanoyl-[acyl-carrier protein] | intracellular | 2.3.1.179, 2.3.1.180, 2.3.1.41, 2.3.1.85, 2.3.1.86 | TFU_RS09725 [Tfu_1976] | -
Malonyl-CoA:[acyl-carrier-protein] S-malonyltransferase | CoA + carboxyacetyl-[acyl-carrier protein] ⇌ malonyl-CoA(5-) + holo-[acyl-carrier protein] | intracellular | 2.3.1.0, 2.3.1.39, 2.3.1.85, 2.3.1.86 | TFU_RS09710 [Tfu_1973] | -
Acetyl-CoA:carbon-dioxide ligase (ADP-forming) | H(+) + malonyl-CoA(5-) + ADP + phosphate ⇌ acetyl-CoA(4-) + ATP + bicarbonate | intracellular | 6.4.1.2 | TFU_RS04720 [Tfu_0947] or TFU_RS06140 [Tfu_1228] or TFU_RS12710 [Tfu_2557] | -
Palmitate:CoA ligase (AMP-forming) | diphosphate(3-) + AMP + palmitoyl-CoA ⇌ palmitate + CoA + ATP | intracellular | 6.2.1.12, 6.2.1.3 | TFU_RS05150 [Tfu_1031] or TFU_RS09835 [Tfu_1998] or TFU_RS10660 [Tfu_2158] or MetaCyc_GI42_772_MONOMER or MetaCyc_GI42_1049_MONOMER or MetaCyc_GI42_1554_MONOMER or MetaCyc_GI42_1737_MONOMER or MetaCyc_GI42_2003_MONOMER or MetaCyc_GI42_2173_MONOMER | -